# Cardiolipin Biosynthesis CL(14:1(9Z)/16:0/16:1(9Z)/16:1(9Z)) (SMP0097222, PW098245)

Organism: Drosophila melanogaster
Category: Metabolite Pathway / Metabolic

## Description
Cardiolipin (CL) is an important component of the inner mitochondrial membrane where it constitutes about 20% of the total lipid composition. It is essential for the optimal function of numerous enzymes that are involved in mitochondrial energy metabolism (Wikipedia). Cardiolipin biosynthesis occurs mainly in the mitochondria, but there also exists an alternative synthesis route for CDP-diacylglycerol that takes place in the endoplasmic reticulum. This second route may supplement this pathway. All membrane-localized enzymes are coloured dark green in the image. First, dihydroxyacetone phosphate (or glycerone phosphate) from glycolysis is used by the cytosolic enzyme glycerol-3-phosphate dehydrogenase [NAD(+)] to synthesize sn-glycerol 3-phosphate. Second, the mitochondrial outer membrane enzyme glycerol-3-phosphate acyltransferase esterifies an acyl-group to the sn-1 position of sn-glycerol 3-phosphate to form 1-acyl-sn-glycerol 3-phosphate (lysophosphatidic acid or LPA). Third, the enzyme 1-acyl-sn-glycerol-3-phosphate acyltransferase converts LPA into phosphatidic acid (PA or 1,2-diacyl-sn-glycerol 3-phosphate) by esterifying an acyl-group to the sn-2 position of the glycerol backbone. PA is then transferred to the inner mitochondrial membrane to continue cardiolipin synthesis. Fourth, magnesium-dependent phosphatidate cytidylyltransferase catalyzes the conversion of PA into CDP-diacylglycerol. Fifth, CDP-diacylglycerol--glycerol-3-phosphate 3-phosphatidyltransferase synthesizes phosphatidylglycerophosphate (PGP). Sixth, phosphatidylglycerophosphatase and protein-tyrosine phosphatase dephosphorylates PGP to form phosphatidylglycerol (PG). Last, cardiolipin synthase catalyzes the synthesis of cardiolipin by transferring a phosphatidyl group from a second CDP-diacylglycerol to PG. It requires a divalent metal cation cofactor.

## Proteins
Phosphatidate cytidylyltransferase (CdsA-RA, B6IDT4); BcDNA.GH07066 (mino, Q9Y137); 1-acyl-sn-glycerol-3-phosphate acyltransferase (Agpat1, Q9VYJ4); Glycerol-3-phosphate dehydrogenase [NAD(+)], cytoplasmic (Gpdh, Q9VML0); CDP-diacylglycerol--glycerol-3-phosphate 3-phosphatidyltransferase (PL D, Q9VE36); Phosphatidylglycerophosphatase and protein-tyrosine phosphatase 1 (PTPMT1, Q9VCI6); Probable cardiolipin synthase (CMP-forming) (CLS, Q9VBN4)

## Metabolites
CDP-DG(14:1(9Z)/16:0); CDP-DG(16:1(9Z)/16:1(9Z)); CL(14:1(9Z)/16:0/16:1(9Z)/16:1(9Z)); Coenzyme A; Cytidine monophosphate; Cytidine triphosphate; Dihydroxyacetone phosphate; Glycerol 3-phosphate; Hydrogen Ion; LPA(14:1(9Z)/0:0); Myristoleoyl-CoA; NAD; NADH; PA(14:1(9Z)/16:0); PG(14:1(9Z)/16:0); PGP(14:1(9Z)/16:0); Palmityl-CoA; Phosphate; Pyrophosphate; Water

## Reactions and transport
1. NADH + Dihydroxyacetone phosphate + Hydrogen Ion => NAD + Glycerol 3-phosphate; catalysed by Glycerol-3-phosphate dehydrogenase [NAD(+)], cytoplasmic (Gpdh)
2. Myristoleoyl-CoA + Glycerol 3-phosphate => Coenzyme A + LPA(14:1(9Z)/0:0); catalysed by BcDNA.GH07066 (mino)
3. Palmityl-CoA + LPA(14:1(9Z)/0:0) => Coenzyme A + PA(14:1(9Z)/16:0); catalysed by 1-acyl-sn-glycerol-3-phosphate acyltransferase (Agpat1)
4. Transport: PA(14:1(9Z)/16:0) [Mitochondrial Outer Membrane] => PA(14:1(9Z)/16:0) [Mitochondrial Inner Membrane]
5. Cytidine triphosphate + PA(14:1(9Z)/16:0) => Pyrophosphate + CDP-DG(14:1(9Z)/16:0); catalysed by Phosphatidate cytidylyltransferase (CdsA-RA); EC 2.7.7.41
6. CDP-DG(14:1(9Z)/16:0) + Glycerol 3-phosphate => Cytidine monophosphate + PGP(14:1(9Z)/16:0); catalysed by CDP-diacylglycerol--glycerol-3-phosphate 3-phosphatidyltransferase (PL D); EC 2.7.8.5
7. Water + PGP(14:1(9Z)/16:0) => PG(14:1(9Z)/16:0) + Phosphate; catalysed by Phosphatidylglycerophosphatase and protein-tyrosine phosphatase 1 (PTPMT1)
8. PG(14:1(9Z)/16:0) + CDP-DG(16:1(9Z)/16:1(9Z)) => CL(14:1(9Z)/16:0/16:1(9Z)/16:1(9Z)) + Cytidine monophosphate; catalysed by Probable cardiolipin synthase (CMP-forming) (CLS)

## Linked pathways
Glycolysis via Dihydroxyacetone phosphate

## References
PMID 21676256, PMID 22409430, PMID 21985965, PMID 10731132, PMID 12537568, PMID 12537572